Riboflavin metabolism in Mycobacterium tuberculosis str. Beijing/NITR203
Subsystem of Path2Models BMID000000142540, a genome-scale metabolic model of Mycobacterium tuberculosis str. Beijing/NITR203. It holds 10 reactions and 7 genes.
The model assigns no subsystems; reactions are grouped by the KEGG pathway of their KEGG reaction, so a group may be only a fragment of its pathway. Arrows are two-way because the pipeline did not curate directions.

- H(+) + ATP + flavin mononucleotide ⇌ diphosphate(3-) + FAD in the intracellular. ATP:FMN adenylyltransferase (EC 2.7.7.2), encoded by J112_14915.
- 3 H2O + GTP ⇌ 2 H(+) + diphosphate(3-) + formate + 2,5-diamino-4-hydroxy-6-(5-phosphonatoribosylamino)pyrimidine(3-) in the intracellular. GTP 7,8-8,9-dihydrolase (diphosphate-forming) (EC 3.5.4.25), encoded by J112_07620 or J112_10335.
- H(+) + H2O + 2,5-diamino-4-hydroxy-6-(5-phosphonatoribosylamino)pyrimidine(3-) ⇌ NH4(+) + 5-amino-6-(5-phospho-D-ribosylamino)uracil in the intracellular. 2,5-Diamino-6-hydroxy-4-(5-phosphoribosylamino)-pyrimidine 2-aminohydrolase (EC 3.5.4.26), encoded by J112_07585.
- H(+) + 5-amino-6-(5-phospho-D-ribosylamino)uracil + NADPH ⇌ 5-amino-6-(5-phospho-D-ribitylamino)uracil + NADP(+) in the intracellular. 5-amino-6-(5-phosphoribitylamino)uracil:NADP+ 1'-oxidoreductase (EC 1.1.1.193), encoded by J112_07585.
- H(+) + 1-deoxy-L-glycero-tetrulose 4-phosphate + formate ⇌ D-ribulose 5-phosphate(2-) in the intracellular. D-ribulose 5-phosphate formate-lyase (L-3,4-dihydroxybutan-2-one 4-phosphate-forming) (EC 4.1.99.12), encoded by J112_07620 or J112_10335.
- H(+) + flavin mononucleotide + ADP ⇌ riboflavin + ATP in the intracellular. ATP:riboflavin 5'-phosphotransferase (EC 2.7.1.26), encoded by J112_14915.
- H(+) + riboflavin + 5-amino-6-(D-ribitylamino)uracil ⇌ H(+) + 2 6,7-dimethyl-8-(1-D-ribityl)lumazine in the intracellular. 6,7-Dimethyl-8-(1-D-ribityl)lumazine:6,7-dimethyl-8-(1-D-ribityl)lumazine 2,3-butanediyltransferase (EC 2.5.1.9), encoded by J112_07600.
- H(+) + 6,7-dimethyl-8-(1-D-ribityl)lumazine + 2 H2O + phosphate ⇌ H(+) + 1-deoxy-L-glycero-tetrulose 4-phosphate + 5-amino-6-(D-ribitylamino)uracil in the intracellular. 5-amino-6-(D-ribitylamino)uracil butanedionetransferase (EC 2.5.1.78, 2.5.1.9), encoded by J112_07625.
- H(+) + CDP + flavin mononucleotide ⇌ riboflavin + CTP(3-) in the intracellular. CTP:riboflavin 5'-phosphotransferase (EC 2.7.1.161), encoded by J112_14915.
- 5,6-dimethylbenzimidazole + H2O + D-erythrose 4-phosphate(2-) ⇌ FMNH2 + dioxygen in the intracellular. R09083 (EC 1.14.99.40), encoded by J112_01665.